One subsystem of Nostoc-punctiforme (paromita98/RECONSTRUCTION-OF-GENOME-SCALE-METABOLIC-MODEL), a genome-scale metabolic model of Nostoc punctiforme: 4 reactions.

reaction | equation | compartment | EC | gene rule | PMID
CDP-choline:1,2-diacyl-sn-glycerol cholinephosphotransferase | CDPcholine + 1,2-Diacyl-sn-glycerol → H+ + CMP + Lecithin | cytosol | 2.7.8.2, 2.7.8.16 | - | -
CDP-choline:1-alkyl-2-acetylglycerol cholinephosphotransferase | CDPcholine + 1-Alkyl-2-acetyl-sn-glycerol ⇌ H+ + CMP + 2-Acetyl-1-alkyl-sn-glycero-3-phosphocholine | cytosol | 2.7.8.2, 2.7.8.16 | - | -
CMP-N-trimethyl-2-aminoethylphosphonate:1,2-diacylglycerol cholinephosphotransferase | CMP-2-trimethylaminoethylphosphonate + 1,2-Diacyl-sn-glycerol ⇌ H+ + CMP + Diacylglyceryl-2-trimethylaminoethylphosphonate | cytosol | 2.7.8.2, 2.7.8.16 | - | -
rxn07266 | CDPcholine + 1-Alkyl-2-acylglycerol ⇌ H+ + CMP + 1-Radyl-2-acyl-sn-glycero-3-phosphocholine | cytosol | 2.7.8.2, 2.7.8.16 | - | -

Subsystem: ricinoleate biosynthesis